One subsystem of SRR9219993.asm1 (Gibbons-Lab/2021_microbiome_course_data), a genome-scale metabolic model of an organism or community that the file does not name: 20 reactions and 43 genes.
The model file names no subsystems; reactions are grouped by the subsystem or pathway that their identifiers have in BiGG, VMH, KEGG or MetaCyc, so a group may be only a fragment of its pathway.

1. 3-sulfino-alanine transaminase (irreversible), EC 2.6.1.1
   3-Sulfino-L-alanine + 2-Oxoglutarate + H+ <-> 3-Sulfinopyruvate + L-Glutamate  (cytosol)
   Genes: k141_1091_30 or k141_1850_70 or k141_415_31

2. Alanyl aminopeptidase (cys-gly), EC 3.4.11.1, 3.4.11.2, 3.4.11.23, 3.4.13.-, 3.4.13.18
   Cys Gly + H2O -> L-Cysteine + Glycine  (cytosol)
   Genes: k141_1850_66 or k141_3568_20 or k141_3568_27 or k141_487_21 or k141_532_128 or k141_922_32 or (k141_108_32 and k141_532_128)

3. Cysteine Desulfhydrase, EC 4.4.1.1, 4.4.1.28, 4.4.1.8
   L-Cysteine + H2O -> Hydrogen sulfide + Ammonium + Pyruvate  (cytosol)
   Genes: k141_151_39 or k141_152_59 or k141_1997_73 or k141_2023_3 or k141_232_59 or k141_2916_297 or k141_2916_3

4. Cysteine synthase, EC 2.5.1.47, 2.5.1.65
   O-Acetyl-L-serine + Hydrogen sulfide -> Acetate + L-Cysteine + H+  (cytosol)
   Genes: k141_182_12 or k141_3473_2 or k141_896_84 or k141_896_90

5. Cysteine desulfurase
   L-Cysteine <-> L-Alanine + Sulfur  (cytosol)
   Genes: k141_3568_27

6. Cysteine transaminase, EC 2.6.1.1, 2.6.1.3
   2-Oxoglutarate + L-Cysteine -> L-Glutamate + Mercaptopyruvate  (cytosol)
   Genes: k141_1091_30 or k141_1315_44 or k141_152_43 or k141_1850_70 or k141_415_31

7. 3-mercaptopyruvate sulfurtransferase, EC 2.8.1.2
   Hydrogen cyanide + Mercaptopyruvate -> H+ + Pyruvate + Thiocyanate  (cytosol)
   Genes: k141_2916_143 or k141_3568_18

8. Cysteine synthase, EC 2.5.1.47, 2.5.1.65
   O-Acetyl-L-serine + Hydrogen sulfide -> Acetate + L-Cysteine + H+  (cytosol)
   Genes: k141_896_90

9. ASPA2
   3-Sulfino-L-alanine + 2-Oxoglutarate + H+ -> 3-Sulfinopyruvate + L-Glutamate  (cytosol)
   Genes: k141_1315_44

10. D-cysteine desulfhydrase, EC 4.4.1.15
   D-Cysteine + H2O -> Hydrogen sulfide + Ammonium + Pyruvate  (cytosol)
   Genes: k141_2916_297

11. Sulfate adenyltransferase, EC 2.7.7.4
   ATP + GTP + H2O + Sulfate -> Adenosine 5'-phosphosulfate + GDP + Phosphate + Diphosphate  (cytosol)
   Genes: k141_1262_36 and k141_1262_37

12. Adenylyl-sulfate kinase, EC 2.7.1.25
   Adenosine 5'-phosphosulfate + ATP -> ADP + H+ + 3'-Phosphoadenylyl sulfate  (cytosol)
   Genes: k141_1262_35 or k141_1262_36 or (k141_1262_36 and k141_1262_37)

13. Phosphoadenylyl-sulfate reductase (thioredoxin), EC 1.8.4.8
   3'-Phosphoadenylyl sulfate + Reduced thioredoxin -> 2 H+ + Adenosine 3',5'-bisphosphate + Sulfite + Oxidized thioredoxin  (cytosol)
   Genes: k141_1107_9 or k141_1262_40 or k141_1330_54 or k141_299_6 or k141_775_3 or (k141_1262_40 and k141_1330_54) or (k141_1262_40 and k141_299_6) or (k141_1262_40 and k141_775_3)

14. 3',5'-bisphosphate nucleotidase, EC 3.1.3.7, 3.1.3.97
   H2O + Adenosine 3',5'-bisphosphate -> AMP + Phosphate  (cytosol)
   Genes: k141_1262_29 or k141_1792_1 or k141_532_86

15. Sulfite reductase (NADPH2), EC 1.8.1.2
   5 H+ + 3 NADPH + Sulfite -> 3 H2O + Hydrogen sulfide + 3 NADP+  (cytosol)
   Genes: k141_1262_41 or k141_1262_42 or (k141_1262_41 and k141_1262_42)

16. Phosphoadenylyl-sulfate reductase (glutaredoxin), EC 1.8.4.8
   Glutaredoxin (reduced) + 3'-Phosphoadenylyl sulfate -> Glutaredoxin (oxidized) + 2 H+ + Adenosine 3',5'-bisphosphate + Sulfite  (cytosol)
   Genes: k141_1262_40 or k141_2916_36 or k141_3201_79 or k141_3367_80 or (k141_1262_40 and k141_2916_36) or (k141_1262_40 and k141_3169_98) or (k141_1262_40 and k141_3201_79) or (k141_1262_40 and k141_3367_80)

17. Serine O-acetyltransferase, EC 2.3.1.30
   Acetyl-CoA + L-Serine <-> O-Acetyl-L-serine + CoA  (cytosol)
   Genes: k141_3201_76

18. Cysteine synthase  Thiosulfate, EC 2.5.1.47, 2.5.1.49, 4.2.99.8
   O-Acetyl-L-serine + Reduced thioredoxin + Thiosulfate -> Acetate + L-Cysteine + H+ + Sulfite + Oxidized thioredoxin  (cytosol)
   Genes: k141_896_84 or k141_896_90

19. O-acetyl-L-serine sulfhydrylase, EC 2.5.1.47
   O-Acetyl-L-serine + Thiosulfate -> Acetate + S-Sulfo-L-cysteine  (cytosol)
   Genes: k141_1997_73 or k141_896_84 or k141_896_90

20. S-sulfo-L-cysteine sulfite lyase
   2 Reduced glutathione + S-Sulfo-L-cysteine -> L-Cysteine + Oxidized glutathione + H+ + Sulfite  (cytosol)

Subsystem: Cysteine Metabolism